Amino sugar and nucleotide sugar metabolism in [Firmicutes] bacterium CAG:631 (metagenomic species pangenome msp_1101)
Subsystem of Gut microbiome atlas model msp_1101, a genome-scale metabolic model of [Firmicutes] bacterium CAG:631 (metagenomic species pangenome msp_1101). It holds 13 reactions.
The model file names no subsystems; reactions are grouped by the subsystem or pathway that their identifiers have in BiGG, VMH, KEGG or MetaCyc, so a group may be only a fragment of its pathway.

reaction | equation | compartment | EC | gene rule | PMID
Hexosaminidase | H2O + Chitobiose -> 2 N-Acetyl-D-glucosamine | cytosol | 3.2.1.52 | - | -
N-Acyl-D-glucosamine 2-epimerase | N-Acetyl-D-glucosamine <-> N-Acetyl-D-mannosamine | cytosol | 5.1.3.8 | - | -
CTP:N-acylneuraminate cytidylyltransferase | CTP + Neu5Ac -> PPi + CMP-N-acetylneuraminate | cytosol | 2.7.7.43 | - | -
D-Glucosamine 1-phosphate 1,6-phosphomutase | D-Glucosamine1-phosphate <-> D-Glucosamine phosphate | cytosol | 5.4.2.10, 5.4.2.2 | - | -
D-Glucosamine-6-phosphate ketol-isomerase(deaminating) | H2O + D-Glucosamine phosphate <-> NH3 + D-fructose-6-phosphate | cytosol | 3.5.99.6 | - | -
CTP:N-acylneuraminate cytidylyltransferase | CTP + NeuNGc -> PPi + CMP-NeuNGc | cytosol | 2.7.7.43 | - | -
Acetyl-CoA:D-glucosamine-1-phosphate N-acetyltransferase | Acetyl-CoA + D-Glucosamine1-phosphate -> CoA + H+ + N-Acetyl-D-glucosamine1-phosphate | cytosol | 2.3.1.157, 2.3.1.4 | - | -
UTP:N-acetyl-alpha-D-glucosamine-1-phosphate uridylyltransferase | UTP + N-Acetyl-D-glucosamine1-phosphate <-> PPi + UDP-N-acetylglucosamine | cytosol | 2.7.7.23 | - | -
Phosphoenolpyruvate:UDP-N-acetyl-D-glucosamine | UDP-N-acetylglucosamine + Phosphoenolpyruvate <-> Phosphate + H+ + UDP-N-acetylglucosamine enolpyruvate | cytosol | 2.5.1.7 | - | -
UDP-N-acetylmuramate:NADP+ oxidoreductase | NADH + H+ + UDP-N-acetylglucosamine enolpyruvate -> NAD + UDP-MurNAc | cytosol | 1.1.1.158 | - | -
UDP-N-acetylmuramate:NADP+ oxidoreductase | NADPH + H+ + UDP-N-acetylglucosamine enolpyruvate -> NADP + UDP-MurNAc | cytosol | 1.1.1.158 | - | -
N-acetylmuramate 6-phosphate hydrolase | H2O + MurNAc 6-phosphate -> D-Lactate + N-Acetyl-D-glucosamine 6-phosphate | cytosol | 4.2.1.126 | - | -
N-Acetyl-D-glucosamine-6-phosphate amidohydrolase | H2O + N-Acetyl-D-glucosamine 6-phosphate -> Acetate + D-Glucosamine phosphate | cytosol | 3.5.1.25 | - | -